One subsystem of SRR9206178.asm1 (Gibbons-Lab/2021_microbiome_course_data), a genome-scale metabolic model of an organism or community that the file does not name: 9 reactions and 13 genes.
The model file names no subsystems; reactions are grouped by the subsystem or pathway that their identifiers have in BiGG, VMH, KEGG or MetaCyc, so a group may be only a fragment of its pathway.

1. Glutaminase, EC 1.4.1.13, 1.4.7.1, 3.5.1.2, 3.5.1.38, 4.3.3.6, 6.3.4.2, 6.3.5.2, 6.3.5.4, 6.3.5.5
   L-Glutamine + H2O => L-Glutamate + Ammonium  (periplasm)
   Genes: k141_17_71 or k141_57_52
   Rhea 15889, 15890; KEGG R00256; MetaNetX MNXR100030

2. UDP N acetylglucosamine diphosphorylase, EC 2.7.7.23
   N-Acetyl-D-glucosamine 1-phosphate + H+ + UTP <=> Diphosphate + UDP-N-acetyl-D-galactosamine  (cytosol)
   MetaNetX MNXR105047

3. Glutamine synthetase, EC 6.3.1.2
   ATP + L-Glutamate + Ammonium => ADP + L-Glutamine + H+ + Phosphate  (cytosol)
   Genes: k141_17_403
   Rhea 16169, 16170; KEGG R00253; MetaNetX MNXR100024

4. Glutaminase, EC 1.4.1.13, 1.4.7.1, 3.5.1.2, 3.5.1.38, 4.3.3.6, 6.3.4.2, 6.3.5.2, 6.3.5.4, 6.3.5.5
   L-Glutamine + H2O => L-Glutamate + Ammonium  (cytosol)
   Genes: k141_13_269 or k141_17_411 or k141_17_96 or k141_17_97 or k141_42_135 or k141_42_98 or k141_57_52
   Rhea 15889, 15890; KEGG R00256; MetaNetX MNXR100030

5. Glutamate Decarboxylase, EC 4.1.1.15
   L-Glutamate + H+ => 4-Aminobutanoate + CO2  (cytosol)
   Genes: k141_13_268 or k141_13_75
   Rhea 17785, 17786; KEGG R00261; MetaNetX MNXR95942

6. Glutamate dehydrogenase  NAD, EC 1.4.1.2, 1.4.1.3, 1.4.1.4
   L-Glutamate + H2O + Nicotinamide adenine dinucleotide <=> 2-Oxoglutarate + H+ + Nicotinamide adenine dinucleotide - reduced + Ammonium  (cytosol)
   Genes: k141_58_160
   Rhea 15133, 15134; KEGG R00243; MetaNetX MNXR100085

7. Glutamate dehydrogenase (NADP), EC 1.4.1.13, 1.4.1.3, 1.4.1.4
   L-Glutamate + H2O + Nicotinamide adenine dinucleotide phosphate <=> 2-Oxoglutarate + H+ + Nicotinamide adenine dinucleotide phosphate - reduced + Ammonium  (cytosol)
   Genes: k141_42_98 or k141_58_160
   Rhea 11612, 11613; KEGG R00248; MetaNetX MNXR100086

8. Glutamate synthase  NADH2, EC 1.4.1.14
   2-Oxoglutarate + L-Glutamine + H+ + Nicotinamide adenine dinucleotide - reduced => 2 L-Glutamate + Nicotinamide adenine dinucleotide  (cytosol)
   Genes: k141_42_98 or k141_51_38
   Rhea 13753, 13754; KEGG R00093; MetaNetX MNXR100289

9. Glutamate synthase (NADPH), EC 1.4.1.13
   2-Oxoglutarate + L-Glutamine + H+ + Nicotinamide adenine dinucleotide phosphate - reduced => 2 L-Glutamate + Nicotinamide adenine dinucleotide phosphate  (cytosol)
   Genes: k141_42_98 or k141_51_38
   Rhea 15501, 15502; KEGG R00114; MetaNetX MNXR100291

Genes: k141_17_403, k141_13_268, k141_13_75, k141_58_160, k141_42_98, k141_13_269, k141_17_411, k141_17_96, k141_17_97, k141_42_135, k141_57_52, k141_17_71, k141_51_38

Subsystem: Glutamate metabolism